One subsystem of KBase model GCF_000376645.1, a genome-scale metabolic model of Mannheimia haemolytica M42548: 7 reactions and 9 genes.
The model file names no subsystems; reactions are grouped by the subsystem or pathway that their identifiers have in BiGG, VMH, KEGG or MetaCyc, so a group may be only a fragment of its pathway.

- H2O [cytosol] + ATP [cytosol] + Cd2+ [cytosol] => ADP [cytosol] + Phosphate [cytosol] + H+ [cytosol] + Cd2+ [extracellular space]. Cadmium-translocating P-type ATPase (EC 3.6.3.3, 3.6.3.46, 3.A.3.-.-), encoded by MHH_RS26385.
- H2O [cytosol] + ATP [cytosol] + Phosphate [extracellular space] <=> ADP [cytosol] + 2 Phosphate [cytosol] + H+ [cytosol]. phosphate-transporting ATPase (EC 3.6.3.27, 3.A.1.7.-, 7.3.2.1), encoded by MHH_RS23375 and MHH_RS23385 and MHH_RS23370 and MHH_RS23380.
- H2O [cytosol] + ATP [cytosol] + Zn2+ [extracellular space] => ADP [cytosol] + Phosphate [cytosol] + Zn2+ [cytosol] + H+ [cytosol]. zinc transport via ABC system (EC 3.A.1.15.-, 7.2.2.s), encoded by MHH_RS22700 and MHH_RS25165 and MHH_RS14210.
- H2O [cytosol] + ATP [cytosol] + Sulfate [extracellular space] => ADP [cytosol] + Phosphate [cytosol] + Sulfate [cytosol] + H+ [cytosol]. sulfate-transporting ATPase (EC 3.6.3.25), encoded by MHH_RS27220.
- Sulfate + H+ => 2 O2 + H2S in the cytosol. Hydrogen sulfide oxidation, no gene assigned.
- H2O [cytosol] + ATP [cytosol] + fe3 [extracellular space] => ADP [cytosol] + Phosphate [cytosol] + H+ [cytosol] + fe3 [cytosol]. ATP phosphohydrolase (ferric-ion-transporting) (EC 3.6.3.30, 7.2.2.e), no gene assigned.
- H2O [cytosol] + ATP [cytosol] + Hg2+ [cytosol] => ADP [cytosol] + Phosphate [cytosol] + H+ [cytosol] + Hg2+ [extracellular space]. Mercury (Hg+2) ABC transporter, encoded by MHH_RS26385.

Subsystem: Inorganic Ion Transport and Metabolism